AGORA2 Escherichia coli P0299483 3: Reactions with no subsystem
Organism: Escherichia coli P0299483 3
36 reactions and 11 genes.

- ADP [cytosol] + 4 H+ [periplasm] + phosphate [cytosol] -> ATP [cytosol] + H2O [cytosol] + 3 H+ [cytosol]. ATP synthase (four protons for one ATP), periplasmatic, no gene assigned.
- 2 H+ [cytosol] + 0.5 O2 [cytosol] + Ubiquinol-8 [cytosol] -> H2O [cytosol] + 2 H+ [periplasm] + Ubiquinone-8 [cytosol]. cytochrome oxidase bd (ubiquinol-8: 2 protons), periplasmatic, no gene assigned.
- Formate [cytosol] + 3 H+ [cytosol] + Ubiquinone-8 [cytosol] -> CO2 [cytosol] + 2 H+ [periplasm] + Ubiquinol-8 [cytosol]. formate dehydrogenase (quinone-8: 2 protons), periplasmatic, no gene assigned.
- Reduced FMN + Isethionic acid + O2 -> FMN + glycolaldehyde + H2O + H+ + Sulfite in the cytosol. FMNH2-dependent monooxygenase (EC 1.14.14.5), encoded by ECP02994833_RS17260. MetaNetX MNXR82815.
- Reduced FMN + methanesulfonate + O2 -> formaldehyde + FMN + H2O + H+ + Sulfite in the cytosol. FMNH2-dependent monooxygenase (methanesulfonate) (EC 1.14.14.34, 1.14.14.5, 1.14.14.), encoded by ECP02994833_RS17260. MetaNetX MNXR82816.
- ethanesulfonate + Reduced FMN + O2 -> Acetaldehyde + FMN + H2O + H+ + Sulfite in the cytosol. FMNH2-dependent monooxygenase (ethanesulfonate), encoded by ECP02994833_RS17260. MetaNetX MNXR82817.
- butanesulfonate + Reduced FMN + O2 -> Butanal + FMN + H2O + H+ + Sulfite in the cytosol. FMNH2-dependent monooxygenase (butanesulfonate) (EC 1.14.14.5), encoded by ECP02994833_RS17260. MetaNetX MNXR82818.
- Reduced FMN + hexanesulfonate + O2 -> FMN + H2O + H+ + hexanal + Sulfite in the cytosol. FMN-dependent monooxygenase (hexanesulfonate), encoded by ECP02994833_RS17260. MetaNetX MNXR94327.
- Reduced FMN + O2 + sulfoacetate -> FMN + glyoxylate + H2O + H+ + Sulfite in the cytosol. FMNH2-dependent monooxygenase (sulfoacetate), encoded by ECP02994833_RS17260. MetaNetX MNXR82820.
- Reduced ferredoxin + NADP+ -> Oxidized ferredoxin + H+ + NADPH in the cytosol. frdo (EC 1.18.1.2), encoded by ECP02994833_RS02560.
- Reduced ferredoxin -> Oxidized ferredoxin + Hydrogen in the cytosol. hydrogen:ferredoxin oxidoreductase (EC 1.12.7.2), no gene assigned.
- Hydrogen [cytosol] + 2 H+ [cytosol] + Ubiquinone-8 [cytosol] -> 2 H+ [periplasm] + Ubiquinol-8 [cytosol]. hydrogenase (ubiquinone-8: 2 protons), periplasmatic, no gene assigned.
- Hydrogen [cytosol] + 2 H+ [cytosol] + Menaquinone 8 [cytosol] -> 2 H+ [periplasm] + Menaquinol 8 [cytosol]. Hydrogenase (menaquinone8: 2 protons), periplasmatic, no gene assigned.
- 4 H+ [cytosol] + Menaquinol 8 [cytosol] + 0.5 O2 [cytosol] -> H2O [cytosol] + 4 H+ [periplasm] + Menaquinone 8 [cytosol]. Cytochrome oxidase, proton pump (Menaquinol), periplasmatic, no gene assigned.
- H+ + Menaquinone 8 + NADH -> Menaquinol 8 + NAD+ in the cytosol. NADH dehydrogenase (menaquinone-8 & 0 protons) (EC 1.6.5.3), encoded by ECP02994833_RS16470. MetaNetX MNXR83428.
- 2 H+ [cytosol] + Menaquinol 8 [cytosol] + 0.5 O2 [cytosol] -> H2O [cytosol] + 2 H+ [periplasm] + Menaquinone 8 [cytosol]. cytochrome oxidase bd (menaquinol-8: 2 protons), periplasmatic, no gene assigned.
- 0.0079397 10-Formyltetrahydrofolate + 0.0079397 2-Demethylmenaquinone 8 + 0.0079397 5-Methyltetrahydrofolate + 0.0079397 acyl carrier protein + 0.0018061 Peptidoglycan polymer (n subunits) + 0.0079397 Adenosylcobalamin + 0.26756 L-alanine + 0.0079397 S-Adenosyl-L-methionine + 0.1934 L-arginine + 0.14833 L-asparagine + 0.14833 L-aspartate + 41.2914 ATP + 0.0079397 calcium(2+) + 0.0079397 Chloride + 0.0085871 cardiolipin (tetraoctadecanoyl, n-C18:0) + 0.0085871 cardiolipin (14-methyl-hexadecanoyl, anteiso-C17) + 0.0085871 cardiolipin (15-methyl-hexadecanoyl, iso-C17) + 0.0079397 CoA + 0.0079397 Co2+ + 0.025039 core oligosaccharide lipid A + 0.026124 CTP + 0.0079397 Cu2+ + 0.056954 L-cysteine + 0.013248 dATP + 0.013625 dCTP + 0.013625 dGTP + DNA replication + 0.013248 dTTP + 0.0079397 FAD + 0.0079397 Fe2+ + 0.0079397 Fe3+ + 0.261 L-glutamine + 0.261 L-glutamate + 0.40933 Glycine + 0.0079397 Reduced glutathione + 0.042403 GTP + 41.257 H+ + 0.081948 L-histidine + 0.27043 L-isoleucine + 0.0079397 potassium + 0.02504 KDO(2)-lipid IV(A) with laurate + 0.34746 L-leucine + 0.3237 L-lysine + 0.1135 L-methionine + 0.0079397 magnesium + 0.0079397 Mn2+ + 0.0079397 Menaquinone 8 + 0.0079397 NAD+ + 0.0079397 NADP+ + 0.0085871 phosphatidylethanolamine (dioctadecanoyl, n-C18:0) + 0.0085871 Phosphatidylethanolamine (14-methyl-hexadecanoyl, anteiso-C17) + 0.0085871 Phosphatidylethanolamine (15-methyl-hexadecanoyl, iso-C17) + 0.0085871 Phosphatidylglycerol (dioctadecanoyl, n-C18:0) + 0.0085871 Phosphatidylglycerol (14-methyl-hexadecanoyl, anteiso-C17) + 0.0085871 Phosphatidylglycerol (15-methyl-hexadecanoyl, iso-C17) + 0.17619 L-phenylalanine + 0.0079397 Protoheme + 0.16103 L-proline + Protein biosynthesis + 0.0079397 Putrescine + 0.0079397 Pyridoxal 5-phosphate + 0.0079397 Ubiquinone-8 + 0.0079397 Riboflavin + RNA transcription + 0.21675 L-serine + 0.0079397 Siroheme + 0.0079397 sulfate + 0.0079397 Spermidine + 0.0079397 5,6,7,8-Tetrahydrofolate + 0.0079397 Thiamine diphosphate + 0.18684 L-threonine + 0.054496 L-tryptophan + 0.11104 L-tyrosine + 0.0018061 Undecaprenyl diphosphate + 0.028225 UTP + 0.30772 L-valine + 0.0079397 Zinc -> 0.0072242 Peptidoglycan polymer (n-1 subunits) + 41.257 ADP + 0.0079397 apoprotein + Produced biomass + 0.0079397 Cobinamide + 0.0079397 5,6-Dimethylbenzimidazole + 45.354 H2O + 41.2491 phosphate + 0.18489 Diphosphate in the cytosol. bio1, no gene assigned.
- Dimethyl sulfoxide + Menaquinol 8 -> Dimethyl sulfide + H2O + Menaquinone 8 in the cytosol. Dimethyl sulfoxide reductase (Menaquinol 8) (EC 1.8.5.3), encoded by ECP02994833_RS17460 and ECP02994833_RS17465 and ECP02994833_RS17455. MetaNetX MNXR26703.
- Dimethyl sulfoxide [periplasm] + Menaquinol 8 [cytosol] -> Dimethyl sulfide [periplasm] + H2O [periplasm] + Menaquinone 8 [cytosol]. Dimethyl sulfoxide reductase (Menaquinol), periplasmatic, no gene assigned.
- 2 H+ [periplasm] + 3 Menaquinol 8 [cytosol] + Nitrite [periplasm] -> 2 H2O [periplasm] + 3 Menaquinone 8 [cytosol] + Ammonium [periplasm]. Ammonia-forming cytochrome c nitrite reductase, periplasmic (Menaquinol), periplasmatic, no gene assigned.
- 2 H+ [cytosol] + Menaquinol 8 [cytosol] + Nitrate [cytosol] -> H2O [cytosol] + 2 H+ [periplasm] + Menaquinone 8 [cytosol] + Nitrite [cytosol]. Nitrate reductase (Menaquinol-8), periplasmatic, no gene assigned.
- 6 Ferricytochrome c + 2 H2O + Ammonium <-> 6 Ferrocytochrome C + 8 H+ + Nitrite in the cytosol. Cytochrome c nitrite reductase (EC 1.7.2.2), encoded by ECP02994833_RS02015. MetaNetX MNXR93873.
- Menaquinol 8 [cytosol] + Nitrate [periplasm] -> H2O [periplasm] + Menaquinone 8 [cytosol] + Nitrite [periplasm]. Respiratory nitrate reductase, periplasmic (Menaquinol), periplasmatic, no gene assigned.
- 2 H+ [periplasm] + Nitrite [periplasm] + 3 Ubiquinol-8 [cytosol] -> 2 H2O [periplasm] + Ammonium [periplasm] + 3 Ubiquinone-8 [cytosol]. Ammonia-forming cytochrome c nitrite reductase, periplasmic (Ubiquinol), periplasmatic, no gene assigned.
- H+ + Menaquinol 8 + Trimethylamine N-oxide -> H2O + Menaquinone 8 + trimethylamine in the cytosol. Trimethylamine N-oxide reductase (menaquinol 8) (EC 1.6.6.9), encoded by ECP02994833_RS17465 and ECP02994833_RS17455 and ECP02994833_RS17460. MetaNetX MNXR26708.
- H+ [periplasm] + Menaquinol 8 [cytosol] + Trimethylamine N-oxide [periplasm] -> H2O [periplasm] + Menaquinone 8 [cytosol] + trimethylamine [periplasm]. Trimethylamine N-oxide reductase menaquinol 8 (extracellular) irreversible, periplasmatic, no gene assigned.
- 2-Demethylmenaquinol 8 [cytosol] + H+ [periplasm] + Trimethylamine N-oxide [periplasm] <-> 2-Demethylmenaquinone 8 [cytosol] + H2O [periplasm] + trimethylamine [periplasm]. Trimethylamine N-oxide reductase demethylmenaquinol 8 (extracellular), periplasmatic, no gene assigned.
- 2-Demethylmenaquinone 8 + Hydrogen -> 2-Demethylmenaquinol 8 in the cytosol. Hydrogenase (Demethylmenaquinone-8: 2 protons) (EC 1.12.99.6), encoded by (ECP02994833_RS07050 or ECP02994833_RS17075) and (ECP02994833_RS07065 or ECP02994833_RS17070). MetaNetX MNXR69268.
- 2-Demethylmenaquinol 8 + Dimethyl sulfoxide -> 2-Demethylmenaquinone 8 + Dimethyl sulfide + H2O in the cytosol. Dimethyl sulfoxide reductase (Demethylmenaquinol 8) (EC 1.8.5.3), encoded by ECP02994833_RS17455 and ECP02994833_RS17465 and ECP02994833_RS17460. MetaNetX MNXR26772.
- 2-Demethylmenaquinone 8 + H+ + NADH -> 2-Demethylmenaquinol 8 + NAD+ in the cytosol. NADH dehydrogenase (demethylmenaquinone-8 & 0 protons) (EC 1.6.5.3), encoded by ECP02994833_RS16470. MetaNetX MNXR26765.
- 2-Demethylmenaquinol 8 [cytosol] + Dimethyl sulfoxide [periplasm] -> 2-Demethylmenaquinone 8 [cytosol] + Dimethyl sulfide [periplasm] + H2O [periplasm]. Dimethyl sulfoxide reductase (2-demethylmenaquinone), periplasmatic, no gene assigned.
- 2-Demethylmenaquinol 8 + H+ + Trimethylamine N-oxide -> 2-Demethylmenaquinone 8 + H2O + trimethylamine in the cytosol. Trimethylamine N-oxide reductase (demethylmenaquinol 8) (EC 1.6.6.9), encoded by ECP02994833_RS17460 and ECP02994833_RS17465 and ECP02994833_RS17455. MetaNetX MNXR26771.
- H+ + NADH + Ubiquinone-8 -> NAD+ + Ubiquinol-8 in the cytosol. NADH dehydrogenase (ubiquinone-8 ) (EC 1.6.5.3), encoded by ECP02994833_RS16470. MetaNetX MNXR83430.
- 4.5 H+ [cytosol] + NADH [cytosol] + Ubiquinone-8 [cytosol] -> 3.5 H+ [periplasm] + NAD+ [cytosol] + Ubiquinol-8 [cytosol]. NADH dehydrogenase (ubiquinone-8 & 3.5 protons), periplasmatic, no gene assigned.
- 2 H+ [cytosol] + Nitrate [cytosol] + Ubiquinol-8 [cytosol] -> H2O [cytosol] + 2 H+ [periplasm] + Nitrite [cytosol] + Ubiquinone-8 [cytosol]. Nitrate reductase (Ubiquinol-8), periplasmatic, no gene assigned.
- Nitrate [periplasm] + Ubiquinol-8 [cytosol] -> H2O [periplasm] + Nitrite [periplasm] + Ubiquinone-8 [cytosol]. Respiratory nitrate reductase, periplasmic (Ubiquinol), periplasmatic, no gene assigned.

Genes: ECP02994833_RS17460, ECP02994833_RS17465, ECP02994833_RS17455, ECP02994833_RS17260, ECP02994833_RS02560, ECP02994833_RS07050, ECP02994833_RS17075, ECP02994833_RS07065, ECP02994833_RS17070, ECP02994833_RS16470, ECP02994833_RS02015